Folate biosynthesis in Caulobacter crescentus (strain NA1000 / CB15N)
Subsystem of Path2Models BMID000000141270, a genome-scale metabolic model of Caulobacter crescentus (strain NA1000 / CB15N). It holds 28 reactions and 23 genes.
The model assigns no subsystems; reactions are grouped by the KEGG pathway of their KEGG reaction, so a group may be only a fragment of its pathway. Arrows are two-way because the pipeline did not curate directions.

1. dihydrofolate:NAD+ oxidoreductase (MNXR14999_i), EC 1.5.1.3
   H(+) + NADH(2-) + folate <-> dihydrofolate(2-) + NAD(+)  (intracellular)
   Genes: CCNA_02210

2. 5,6,7,8-tetrahydrofolate:NAD+ oxidoreductase (MNXR14705_i), EC 1.5.1.3
   H(+) + NADH(2-) + dihydrofolate(2-) <-> (6S)-5,6,7,8-tetrahydrofolate + NAD(+)  (intracellular)
   Genes: CCNA_02210

3. 5,6,7,8-tetrahydrofolate:NAD+ oxidoreductase (MNXR14706_i), EC 1.5.1.3
   2 H(+) + 2 NADH(2-) + folate <-> (6S)-5,6,7,8-tetrahydrofolate + 2 NAD(+)  (intracellular)
   Genes: CCNA_02210

4. 5,6,7,8-tetrahydrofolate:NADP+ oxidoreductase (MNXR1561_i), EC 1.5.1.3
   H(+) + dihydrofolate(2-) + NADPH <-> NADP(+) + (6S)-5,6,7,8-tetrahydrofolate  (intracellular)
   Genes: CCNA_02210 or MetaCyc_CCNA_02210_MONOMER

5. dihydrofolate:NADP+ oxidoreductase (MNXR2269_i), EC 1.5.1.3
   H(+) + NADPH + folate <-> dihydrofolate(2-) + NADP(+)  (intracellular)
   Genes: CCNA_02210

6. 7,8-dihydropteroate:L-glutamate ligase (ADP-forming) (MNXR32670_i), EC 6.3.2.12, 6.3.2.17
   H(+) + dihydrofolate(2-) + ADP + phosphate <-> ATP + L-glutamate + 7,8-dihydropteroate  (intracellular)
   Genes: CCNA_03655 or MetaCyc_CCNA_03655_MONOMER

7. 2-amino-4-hydroxy-6-hydroxymethyl-7,8-dihydropteridine-diphosphate:4-aminobenzoate 2-amino-4-hydroxydihydropteridine-6-methenyltransferase (MNXR55231_i), EC 2.5.1.15
   2-Amino-4-hydroxy-6-hydroxymethyl-7,8-dihydropteridine diphosphate + 4-aminobenzoate <-> diphosphate(3-) + 7,8-dihydropteroate  (intracellular)
   Genes: CCNA_03332 or MetaCyc_CCNA_03332_MONOMER

8. 2-amino-4-hydroxy-6-hydroxymethyl-7,8-dihydropteridine:4-aminobenzoate 2-amino-4-hydroxydihydropteridine-6-methenyltransferase (MNXR1587_i), EC 2.5.1.15
   H2O + 7,8-dihydropteroate <-> 4-aminobenzoate + 2-amino-6-(hydroxymethyl)-7,8-dihydropteridin-4-ol  (intracellular)
   Genes: CCNA_03332

9. ATP:2-amino-4-hydroxy-6-hydroxymethyl-7,8-dihydropteridine 6'-pyrophosphotransferase (MNXR55638_i), EC 2.7.6.3
   H(+) + 2-Amino-4-hydroxy-6-hydroxymethyl-7,8-dihydropteridine diphosphate + AMP <-> ATP + 2-amino-6-(hydroxymethyl)-7,8-dihydropteridin-4-ol  (intracellular)
   Genes: CCNA_01620 or MetaCyc_CCNA_01620_MONOMER

10. 2-amino-4-hydroxy-6-(D-erythro-1,2,3-trihydroxypropyl)-7,8-dihydropteridine glycolaldehyde-lyase (MNXR1567_i), EC 4.1.2.25
   7,8-dihydroneopterin <-> glycolaldehyde + 2-amino-6-(hydroxymethyl)-7,8-dihydropteridin-4-ol  (intracellular)
   Genes: CCNA_00421 or MetaCyc_CCNA_00421_MONOMER

11. 4-amino-4-deoxychorismate pyruvate-lyase (MNXR467_i), EC 4.1.3.38
   H(+) + pyruvate + 4-aminobenzoate <-> 4-amino-4-deoxychorismate(1-)  (intracellular)
   Genes: MetaCyc_CCNA_03047_MONOMER

12. chorismate:L-glutamine aminotransferase (MNXR30623_i), EC 2.6.1.85
   chorismate(2-) + L-glutamine zwitterion <-> 4-amino-4-deoxychorismate(1-) + L-glutamate  (intracellular)
   Genes: MetaCyc_CCNA_01974_MONOMER or MetaCyc_CCNA_03048_MONOMER

13. Tetrahydrofolyl-[Glu](n):L-glutamate gamma-ligase (ADP-forming) (MNXR36005_i), EC 6.3.2.17
   Tetrahydrofolyl-[Glu](n) + ATP + L-glutamate <-> Tetrahydrofolyl-[Glu](n) + ADP + phosphate  (intracellular)
   Genes: CCNA_03655

14. Tetrahydrofolate:L-glutamate gamma-ligase (ADP-forming) (MNXR55940_i), EC 6.3.2.17
   ATP + (6S)-5,6,7,8-tetrahydrofolate + L-glutamate <-> a tetrahydrofolate-glutamate + ADP + phosphate  (intracellular)
   Genes: CCNA_03655

15. GTP 8,9-lyase (cyclic pyranopterin monophosphate-forming) (MNXR61132_i), EC 4.1.99.18
   H2O + GTP <-> diphosphate(3-) + cyclic pyranopterin monophosphate hydrate  (intracellular)
   Genes: moaC [CCNA_00014] or moaA [CCNA_00018]

16. R09395 (MNXR61133_i)
   cyclic pyranopterin monophosphate hydrate + 2 a sulfur acceptor <-> Molybdopterin  (intracellular)
   Genes: moaE [CCNA_00016] or moaD [CCNA_00017]

17. R04638 (MNXR1717_i), EC 3.6.1.-, 3.6.1.n4
   H2O + 7,8-dihydroneopterin 3'-triphosphate(4-) <-> H(+) + diphosphate(3-) + 7,8-dihydroneopterin 3'-phosphate(2-)  (intracellular)

18. R04621 (MNXR1716_i), EC 3.6.1.-
   phosphate + 7,8-dihydroneopterin <-> 7,8-dihydroneopterin 3'-phosphate(2-) + H2O  (intracellular)

19. 5,6,7,8-tetrahydrofolate:NADP+ oxidoreductase (MNXR14707_i), EC 1.5.1.3
   2 H(+) + 2 NADPH + folate <-> 2 NADP(+) + (6S)-5,6,7,8-tetrahydrofolate  (intracellular)
   Genes: CCNA_02210

20. 7-aminomethyl-7-carbaguanine:NADP+ oxidoreductase (MNXR8748_i), EC 1.7.1.13
   3 H(+) + 7-cyano-7-deazaguanine + 2 NADPH <-> 7-ammoniomethyl-7-deazaguanine + 2 NADP(+)  (intracellular)
   Genes: CCNA_02737

21. GTP 8,9-hydrolase (MNXR59148_i), EC 3.5.4.16
   H(+) + H2O + GTP <-> Formamidopyrimidine nucleoside triphosphate  (intracellular)
   Genes: CCNA_00491

22. formamidopyrimidine nucleoside triphosphate amidohydrolase (MNXR59764_i), EC 3.5.4.16
   H2O + Formamidopyrimidine nucleoside triphosphate <-> 2 H(+) + formate + triaminopyrimidine triphosphate  (intracellular)
   Genes: CCNA_00491

23. 2,5-Diaminopyrimidine nucleoside triphosphate mutase (MNXR59765_i), EC 3.5.4.16
   H(+) + triaminopyrimidine triphosphate <-> 2,5-Diamino-6-(5'-triphosphoryl-3',4'-trihydroxy-2'-oxopentyl)- amino-4-oxopyrimidine  (intracellular)
   Genes: CCNA_00491

24. 2-Amino-4-hydroxy-6-(erythro-1,2,3-trihydroxypropyl) dihydropteridine triphosphate hydrolase (MNXR59688_i), EC 3.5.4.16
   H(+) + H2O + 7,8-dihydroneopterin 3'-triphosphate(4-) <-> 2,5-Diamino-6-(5'-triphosphoryl-3',4'-trihydroxy-2'-oxopentyl)- amino-4-oxopyrimidine  (intracellular)
   Genes: CCNA_00491

25. 7-carboxy-7-carbaguanine:ammonia ligase (ADP-forming) (MNXR19155_i), EC 6.3.4.20
   H(+) + H2O + 7-cyano-7-deazaguanine + ADP + phosphate <-> NH4(+) + ATP + 7-carboxy-7-deazaguanine  (intracellular)
   Genes: CCNA_03262

26. 2-Amino-4-hydroxy-6-(erythro-1,2,3-trihydroxypropyl) dihydropteridine triphosphate phosphohydrolase (alkaline optimum) (MNXR603_i), EC 3.1.3.1
   3 H2O + 7,8-dihydroneopterin 3'-triphosphate(4-) <-> 2 H(+) + 3 phosphate + 7,8-dihydroneopterin  (intracellular)
   Genes: CCNA_00487 or CCNA_01636

27. 2-amino-4-hydroxy-6-(erythro-1,2,3-trihydroxypropyl) dihydropteridine triphosphate lyase (MNXR4511_i), EC 4.2.3.12
   H(+) + triphosphate(4-) + 6-pyruvoyl-5,6,7,8-tetrahydropterin <-> H(+) + 7,8-dihydroneopterin 3'-triphosphate(4-)  (intracellular)
   Genes: CCNA_03260

28. 7,8-dihydroneopterin 3'-triphosphate acetaldehyde-lyase (6-carboxy-5,6,7,8-tetrahydropterin and triphosphate-forming) (MNXR19140_i), EC 4.1.2.50
   H(+) + H2O + 7,8-dihydroneopterin 3'-triphosphate(4-) <-> 2 H(+) + 6-carboxy-5,6,7,8-tetrahydropterin + triphosphate(4-) + acetaldehyde  (intracellular)
   Genes: CCNA_03260